AGORA2 Acinetobacter baumannii OIFC035: Nucleotide salvage pathway
Organism: Acinetobacter baumannii OIFC035
3 reactions and 2 genes.

- Guanine + 5-Phospho-alpha-D-ribose 1-diphosphate -> GMP + Diphosphate in the cytosol. Guanine Phosphoribosyltransferase (EC 2.4.2.22, 2.4.2.7, 2.4.2.8), encoded by ACIN5035_RS19790.
- Hypoxanthine + 5-Phospho-alpha-D-ribose 1-diphosphate -> IMP + Diphosphate in the cytosol. Hypoxanthine Phosphoribosyltransferase (Hypoxanthine) (EC 2.4.2.8), encoded by ACIN5035_RS19790.
- 5-Phospho-alpha-D-ribose 1-diphosphate + uracil -> Diphosphate + UMP in the cytosol. uracil phosphoribosyltransferase (EC 2.4.2.9), encoded by unknown gene and ACIN5035_RS20400.